A KEGG organism pathway
Organism: Chlamydia trachomatis Ia/SotonIa1 (Prokaryotes > Bacteria > Chlamydiota > Chlamydia)
Projected from a reference pathway through KEGG orthologs, so not all of it need apply to this organism.

## Reactions
  [Dihydrolipoyllysine-residue succinyltransferase] S-glutaryldihydrolipoyllysine => Glutaryl-CoA. Glutaryl-CoA + Enzyme N6-(dihydrolipoyl)lysine <=> CoA + [Dihydrolipoyllysine-residue succinyltransferase] S-glutaryldihydrolipoyllysine (R02571, EC 2.3.1.61). Catalysed by 2-oxoglutarate dehydrogenase E2 component (dihydrolipoamide succinyltransferase): SOTONIA1_00421, SOTONIA1_00057.
  Enzyme N6-(dihydrolipoyl)lysine => Enzyme N6-(lipoyl)lysine. Enzyme N6-(dihydrolipoyl)lysine + NAD+ <=> Enzyme N6-(lipoyl)lysine + NADH + H+ (R07618, EC 1.8.1.4). Catalysed by dihydrolipoyl dehydrogenase: SOTONIA1_00593.

This pathway is Lysine degradation - Chlamydia trachomatis Ia/SotonIa1.
KEGG pathway ctrh00310
Class: Metabolism > Amino acid metabolism
